BiGGr 562_13775: Methionine Metabolism
Organism: Escherichia coli (genome 562.13775)
19 reactions and 20 genes.
The model file names no subsystems; reactions are grouped by the subsystem or pathway that their identifiers have in BiGG, VMH, KEGG or MetaCyc, so a group may be only a fragment of its pathway.

1. homoserine O-succinyltransferase (HSST), EC 2.3.1.46
   L-homoserine + succinyl-CoA(5-) -> coenzyme A(4-) + O-succinyl-L-homoserinate(1-)  (cytosol)
   Genes: MHMAGNFE_02727

2. L-amino acid N-acyltransferase (METNA)
   acetyl-CoA(4-) + L-methionine <-> N-acetyl-L-methionine(1-) + coenzyme A(4-) + hydron  (cytosol)
   Genes: MHMAGNFE_04579

3. 3-hydroxy-2,4-pentadione 5-phosphate thiolase (__Ecoli_panGEMs__PAI2T)
   3-hydroxy-5-phosphonooxypentane-2,4-dione + coenzyme A(4-) -> acetyl-CoA(4-) + glycerone phosphate(2-)  (cytosol)
   Genes: MHMAGNFE_00059

4. O-succinylhomoserine lyase (L-cysteine) (SHSL1), EC 2.5.1.48
   L-cysteine zwitterion + O-succinyl-L-homoserinate(1-) -> L-cystathionine + hydron + succinate(2-)  (cytosol)
   Genes: MHMAGNFE_02649

5. cystathionine b-lyase (CYSTL), EC 4.4.1.8
   L-cystathionine + H2O -> L-homocysteine zwitterion + ammonium + pyruvate  (cytosol)
   Genes: MHMAGNFE_01658 or MHMAGNFE_00130

6. Methionine synthase (__Ecoli_panGEMs__METS)
   5-Methyltetrahydrofolate + L-homocysteine zwitterion -> hydron + L-methionine + (6S)-5,6,7,8-tetrahydrofolate(2-)  (cytosol)
   Genes: MHMAGNFE_02734 or MHMAGNFE_02494

7. methionine adenosyltransferase (METAT), EC 2.5.1.6
   ATP(4-) + H2O + L-methionine -> (S)-S-adenosyl-L-methionine + phosphate + diphosphate(3-)  (cytosol)
   Genes: MHMAGNFE_01577

8. homocysteine S-methyltransferase (HCYSMT), EC 2.1.1, 2.1.1.10
   (S)-S-adenosyl-L-methionine + L-homocysteine zwitterion -> S-adenosyl-L-homocysteine zwitterion + hydron + L-methionine  (cytosol)
   Genes: GAP

9. S-adenosylhomocysteine nucleosidase (AHCYSNS), EC 3.2.2.9
   S-adenosyl-L-homocysteine zwitterion + H2O -> adenine + S-(5-deoxy-D-ribos-5-yl)-L-homocysteine  (cytosol)
   Genes: MHMAGNFE_03256

10. S-ribosylhomocysteine cleavage enzyme (RHCCE), EC 4.4.1.21
   S-(5-deoxy-D-ribos-5-yl)-L-homocysteine -> (S)-4,5-dihydroxypentane-2,3-dione + L-homocysteine zwitterion  (cytosol)
   Genes: MHMAGNFE_01295

11. autoinducer-2 kinase (AI2K)
   ATP(4-) + (S)-4,5-dihydroxypentane-2,3-dione -> ADP(3-) + (2S)-2-hydroxy-3,4-diketopentyl phosphate(2-) + hydron  (cytosol)
   Genes: MHMAGNFE_00053

12. Phospho-AI-2 isomerase (__Ecoli_panGEMs__PAI2I)
   (2S)-2-hydroxy-3,4-diketopentyl phosphate(2-) -> 3-hydroxy-5-phosphonooxypentane-2,4-dione  (cytosol)
   Genes: MHMAGNFE_00060

13. 4,5-dihydroxy-2,3-pentanedione cyclization (spontaneous) (DHPTDCs2)
   (S)-4,5-dihydroxypentane-2,3-dione -> (2R,4S)-2-methyl-2,4-dihydroxydihydrofuran-3-one  (cytosol)
   Genes: none (spontaneous)

14. (2R,4S)-2-methyl-2,3,3,4-tetrahydroxytetrahydrofuran synthesis (spontaneous) (MTHTHFSs)
   H2O + (2R,4S)-2-methyl-2,4-dihydroxydihydrofuran-3-one -> (2R,4S)-2-methyltetrahydrofuran-2,3,3,4-tetrol  (cytosol)
   Genes: none (spontaneous)

15. Homocysteine Methyltransferase (HCYSMT2), EC 2.1.1.10
   L-homocysteine zwitterion + S-methyl-L-methionine -> hydron + 2 L-methionine  (cytosol)
   Genes: GAP

16. methionine oxidation (spontaneous) (METOX1s)
   hydrogen peroxide + L-methionine -> H2O + L-methionine (S)-S-oxide  (cytosol)
   Genes: none (spontaneous)

17. L-methionine-S-oxide reductase (__Ecoli_panGEMs__METSOXR1)
   Reduced thioredoxin + L-methionine (S)-S-oxide -> Oxidized thioredoxin + H2O + L-methionine  (cytosol)
   Genes: (MHMAGNFE_01171 and MHMAGNFE_02942) or (MHMAGNFE_02443 and MHMAGNFE_02942) or (MHMAGNFE_02194 and MHMAGNFE_01171) or (MHMAGNFE_02194 and MHMAGNFE_02443)

18. methionine oxidation 2 (spontaneous) (METOX2s)
   hydrogen peroxide + L-methionine -> H2O + L-methionine (R)-S-oxide  (cytosol)
   Genes: none (spontaneous)

19. L-methionine-R-sulfoxide reductase (__Ecoli_panGEMs__METSOXR2)
   Reduced thioredoxin + L-methionine (R)-S-oxide -> Oxidized thioredoxin + H2O + L-methionine  (cytosol)
   Genes: (MHMAGNFE_01171 and MHMAGNFE_00334) or (MHMAGNFE_02443 and MHMAGNFE_00334) or (MHMAGNFE_00388 and MHMAGNFE_02443) or (MHMAGNFE_00388 and MHMAGNFE_01171)

Genes: MHMAGNFE_02727, MHMAGNFE_01295, MHMAGNFE_01577, MHMAGNFE_03256, MHMAGNFE_01658, MHMAGNFE_00130, MHMAGNFE_02649, MHMAGNFE_02734, MHMAGNFE_02494, MHMAGNFE_01171, MHMAGNFE_02942, MHMAGNFE_02443, MHMAGNFE_02194, MHMAGNFE_00334, MHMAGNFE_00388, MHMAGNFE_00053, MHMAGNFE_00060, MHMAGNFE_04579, MHMAGNFE_00059, GAP